Terpenoid backbone biosynthesis in Acinetobacter baumannii Naval 21
Subsystem of AGORA2 Acinetobacter baumannii Naval 21, a genome-scale metabolic model of Acinetobacter baumannii Naval 21, version 2.01. It holds 14 reactions and 8 genes.

reaction | equation | compartment | EC | gene rule | PMID
DXPS: 1-deoxy-D-xylulose 5-phosphate synthase | Glyceraldehyde 3-phosphate + H+ + Pyruvate => CO2 + 1-deoxy-D-xylulose 5-phosphate | cytosol | 4.1.3.37 | 903923.3.1869.peg | -
DXPRIr: 1-deoxy-D-xylulose reductoisomerase, reversible | 1-deoxy-D-xylulose 5-phosphate + H+ + NADPH <=> 2-C-methyl-D-erythritol 4-phosphate + NADP+ | cytosol | 1.1.1.267 | ACINNAV21_RS09205 | -
MEPCT: 2-C-methyl-D-erythritol 4-phosphate cytidylyltransferase | 2-C-methyl-D-erythritol 4-phosphate + CTP + H+ => 4-(cytidine 5-diphospho)-2-C-methyl-D-erythritol + Diphosphate | cytosol | 2.7.7.60 | ACINNAV21_RS08790 | -
CDPMEK: 4-(cytidine 5-diphospho)-2-C-methyl-D-erythritol kinase | 4-(cytidine 5-diphospho)-2-C-methyl-D-erythritol + ATP => 2-phospho-4-(cytidine 5-diphospho)-2-C-methyl-D-erythritol + ADP + H+ | cytosol | 2.7.1.148 | ACINNAV21_RS0104285 | -
MECDPS: 2-C-methyl-D-erythritol 2,4-cyclodiphosphate synthase | 2-phospho-4-(cytidine 5-diphospho)-2-C-methyl-D-erythritol => 2-C-methyl-D-erythritol 2,4-cyclodiphosphate + CMP | cytosol | 4.6.1.12 | ACINNAV21_RS09260 | -
MECDPDH2: 2C-methyl-D-erythritol 2,4 cyclodiphosphate dehydratase | 2-C-methyl-D-erythritol 2,4-cyclodiphosphate + NADH => 1-hydroxy-2-methyl-2-(E)-butenyl 4-diphosphate + H2O + NAD+ | cytosol | 1.17.7.1 | ACINNAV21_RS21780 | -
DMPPS: 1-hydroxy-2-methyl-2-(E)-butenyl 4-diphosphate reductase (dmpp) | 1-hydroxy-2-methyl-2-(E)-butenyl 4-diphosphate + H+ + NADH => Dimethylallyl diphosphate + H2O + NAD+ | cytosol | 1.17.1.2 | ACINNAV21_RS13015 | -
DMPPS2r: 4-hydroxy-3-methylbut-2-enyl diphosphate reductase (NADP), reversible | 1-hydroxy-2-methyl-2-(E)-butenyl 4-diphosphate + H+ + NADPH <=> Dimethylallyl diphosphate + H2O + NADP+ | cytosol | 1.17.1.2 | ACINNAV21_RS13015 | -
IPDPS: 1-hydroxy-2-methyl-2-(E)-butenyl 4-diphosphate reductase (ipdp) | 1-hydroxy-2-methyl-2-(E)-butenyl 4-diphosphate + H+ + NADH => H2O + Isopentenyl diphosphate + NAD+ | cytosol | 1.17.1.2 | ACINNAV21_RS13015 | -
HETT: all-trans-Heptaprenyltransferase | all-trans-Heptaprenyl diphosphate + Isopentenyl diphosphate => all-trans-Octaprenyl diphosphate + Diphosphate | cytosol | 2.5.1.90 | - | -
HEXTT: trans-hexaprenyltranstransferase | all-trans-Hexaprenyl diphosphate + Isopentenyl diphosphate => all-trans-Heptaprenyl diphosphate + Diphosphate | cytosol | 2.5.1.30 | - | -
IPFPHS: Hexaprenyl-pyrophosphate-synthase | Farnesyl diphosphate + 3 Isopentenyl diphosphate => all-trans-Hexaprenyl diphosphate + 3 Diphosphate | cytosol | 2.5.1.83 | - | -
IPDPS2: isopentenyl-diphosphateNAD(P)+ oxidoreductase | 1-hydroxy-2-methyl-2-(E)-butenyl 4-diphosphate + H+ + NADPH => H2O + Isopentenyl diphosphate + NADP+ | cytosol | 1.17.1.2 | ACINNAV21_RS13015 | -
SDPNPT: solanesyl-diphosphate:4-hydroxybenzoate nonaprenyltransferase | 4-hydroxybenzoate + all-trans-Nonaprenyl diphosphate; solanesyl diphosphate <=> Nonaprenyl-4-hydroxybenzoate + Diphosphate | cytosol | - | ACINNAV21_RS08705 | -

Genes: ACINNAV21_RS0104285, ACINNAV21_RS13015, ACINNAV21_RS09205, 903923.3.1869.peg, ACINNAV21_RS21780, ACINNAV21_RS09260, ACINNAV21_RS08790, ACINNAV21_RS08705